One subsystem of SRR9219852.asm1 (Gibbons-Lab/2021_microbiome_course_data), a genome-scale metabolic model of an organism or community that the file does not name: 5 reactions and 2 genes.
The model file names no subsystems; reactions are grouped by the subsystem or pathway that their identifiers have in BiGG, VMH, KEGG or MetaCyc, so a group may be only a fragment of its pathway.

1. Beta ureidopropionase
   3-Ureidoisobutyrate + H2O + 2 H+ => L-3-Amino-isobutanoate + CO2 + Ammonium  (cytosol)

2. Urate oxidase, EC 1.7.3.3
   H2O + O2 + Urate => 5-Hydroxyisourate + Hydrogen peroxide + H+  (cytosol)
   Genes: k141_11_26

3. Hydroxyisourate hydrolase, EC 3.5.2.17
   5-Hydroxyisourate + H2O <=> 5-Hydroxy-2-oxo-4-ureido-2,5-dihydro-1H-imidazole-5-carboxylate  (cytosol)
   Genes: k141_47_9

4. 2 oxo 4 hydroxy 4 carboxy 5 ureidoimidazoline decarboxylase  alltn R producing
   5-Hydroxy-2-oxo-4-ureido-2,5-dihydro-1H-imidazole-5-carboxylate + H+ => Allantoin + CO2  (cytosol)
   Genes: none (spontaneous)

5. Allantoin racemase
   Allantoin (alltn__R_c) <=> Allantoin (alltn_c)  (cytosol)

Subsystem: Alternate Carbon and Nitrogen source, Nucleotide Metabolism